Pyrimidine metabolism in Pseudomonas syringae pv. syringae B728a
Subsystem of KBase model GCF_000012245.1, a genome-scale metabolic model of Pseudomonas syringae pv. syringae B728a. It holds 35 reactions and 37 genes.
The model file names no subsystems; reactions are grouped by the subsystem or pathway that their identifiers have in BiGG, VMH, KEGG or MetaCyc, so a group may be only a fragment of its pathway.

reaction | equation | compartment | EC | gene rule | PMID
ATP:CMP phosphotransferase | ATP + CMP + H+ ⇌ ADP + CDP | cytosol | 2.7.4.14, 2.7.4.25 | Psyr_3643 | -
2'-Deoxycytidine diphosphate:oxidized-thioredoxin 2'-oxidoreductase | CDP + trdrd → H2O + dCDP + trdox | cytosol | 1.17.4.1 | Psyr_3721 or Psyr_3717 | -
ATP:dCDP phosphotransferase | ATP + dCDP ⇌ ADP + dCTP | cytosol | 2.7.4.6 | Psyr_1244 | -
dCTP aminohydrolase | H2O + H+ + dCTP → NH3 + dUTP | cytosol | 3.5.4.13 | Psyr_2556 and Psyr_2555 and Psyr_3883 | -
ATP:dUDP phosphotransferase | ATP + dUDP ⇌ ADP + dUTP | cytosol | 2.7.4.6 | Psyr_1244 | -
dUTP nucleotidohydrolase | H2O + dUTP → PPi + 2 H+ + dUMP | cytosol | 3.6.1.19, 3.6.1.23 | Psyr_0220 | -
2'-Deoxyuridine 5'-monophosphate phosphohydrolase | H2O + dUMP → Phosphate + Deoxyuridine | cytosol | 3.1.3.5 | Psyr_2075 or Psyr_1371 | -
5,10-Methylenetetrahydrofolate:dUMP C-methyltransferase | 5-10-Methylenetetrahydrofolate + dUMP → dTMP + Dihydrofolate | cytosol | 2.1.1.45 | Psyr_4840 | -
Thymidylate 5'-phosphohydrolase | H2O + dTMP → Phosphate + Thymidine | cytosol | 3.1.3.35, 3.1.3.5 | Psyr_2075 | -
thymidine:phosphate deoxy-alpha-D-ribosyltransferase | Phosphate + Thymidine ⇌ Thymine + deoxyribose-1-phosphate | cytosol | 2.4.2.2, 2.4.2.4 | Psyr_0816 | -
ATP:dTMP phosphotransferase | ATP + H+ + dTMP ⇌ ADP + dTDP | cytosol | 2.7.4.12, 2.7.4.13, 2.7.4.9 | Psyr_1652 | -
ATP:dTDP phosphotransferase | ATP + dTDP ⇌ ADP + TTP | cytosol | 2.7.4.6 | Psyr_1244 | -
ATP:dCMP phosphotransferase | ATP + H+ + dCMP ⇌ ADP + dCDP | cytosol | 2.7.4.14, 2.7.4.25 | Psyr_3643 | -
NADPH:oxidized-thioredoxin oxidoreductase | NADPH + H+ + trdox ⇌ NADP + trdrd | cytosol | 1.6.4.5, 1.8.1.9 | Psyr_1016 and Psyr_1579 | -
2'-Deoxyuridine 5'-diphosphate:oxidized-thioredoxin 2'-oxidoreductase | UDP + trdrd → H2O + dUDP + trdox | cytosol | 1.17.4.1 | Psyr_3721 or Psyr_3717 | -
ATP:CDP phosphotransferase | ATP + CDP ⇌ ADP + CTP | cytosol | 2.7.4.6 | Psyr_1244 | -
UTP:ammonia ligase(ADP-forming) | ATP + NH3 + UTP ⇌ ADP + Phosphate + CTP + 2 H+ | cytosol | 6.3.4.2 | Psyr_3240 and Psyr_1361 | -
CTP aminohydrolase | H2O + CTP + H+ → NH3 + UTP | cytosol | 3.5.4.13 | Psyr_2556 and Psyr_2555 and Psyr_3883 | -
UTP:L-glutamine amido-ligase (ADP-forming) | H2O + ATP + L-Glutamine + UTP → ADP + Phosphate + L-Glutamate + CTP + 2 H+ | cytosol | 6.3.4.2 | Psyr_3240 and Psyr_1361 | -
ATP:UDP phosphotransferase | ATP + UDP ⇌ ADP + UTP | cytosol | 2.7.4.6 | Psyr_1244 | -
2'-Deoxycytidine 5'-monophosphate phosphohydrolase | H2O + dCMP → Phosphate + Deoxycytidine | cytosol | 3.1.3.-, 3.1.3.5 | Psyr_2075 | -
Cytosine aminohydrolase | H2O + H+ + Cytosine → NH3 + Uracil | cytosol | 3.5.4.1 | Psyr_3776 | -
uracil hydro-lyase (adding D-ribose 5-phosphate;pseudouridine-5'-phosphate-forming) | Uracil + ribose-5-phosphate → H2O + Pseudouridine 5'-phosphate | cytosol | 3.2.-.-, 4.2.1.70 | (Psyr_4178 and Psyr_1662 and Psyr_1390) or (Psyr_3581 and Psyr_3981 and Psyr_1639 and Psyr_0726 and Psyr_1610 and Psyr_4336) | -
UMP:diphosphate phospho-alpha-D-ribosyltransferase | Uracil + PRPP → PPi + H+ + UMP | cytosol | 2.4.2.9 | Psyr_0969 and Psyr_0483 | -
Uridine 5'-monophosphate phosphohydrolase | H2O + UMP → Phosphate + Uridine | cytosol | 3.1.3.5 | Psyr_2075 | -
ATP:UMP phosphotransferase | ATP + H+ + UMP → ADP + UDP | cytosol | 2.7.4.14, 2.7.4.22, 2.7.4.4 | - | -
Orotidine-5'-phosphate:diphosphate phospho-alpha-D-ribosyl-transferase | PRPP + Orotate → PPi + H+ + Orotidylic acid | cytosol | 2.4.2.10 | Psyr_0216 | -
orotidine-5'-phosphate carboxy-lyase (UMP-forming) | H+ + Orotidylic acid → CO2 + UMP | cytosol | 4.1.1.23 | Psyr_1836 | -
(S)-Dihydroorotate amidohydrolase | H2O + S-Dihydroorotate ⇌ H+ + N-Carbamoyl-L-aspartate | cytosol | 3.5.2.3 | Psyr_3894 and Psyr_0481 | -
Cytidine-5'-monophosphate phosphohydrolase | H2O + CMP → Phosphate + Cytidine | cytosol | 3.1.3.5, 3.1.3.91 | Psyr_2075 | -
ITP:cytidine 5'-phosphotransferase | ITP + Cytidine ⇌ CMP + H+ + IDP | cytosol | 2.7.1.48 | Psyr_3643 | -
5-Methylcytosine aminohydrolase | H2O + H+ + 5-Methylcytosine → NH3 + Thymine | cytosol | 3.5.4.1 | Psyr_3776 | -
P1,P4-bis(5'-uridyl)-tetraphosphate uridylohydrolase | H2O + UppppU → UTP + H+ + UMP | cytosol | 3.6.1.17 | Psyr_4573 | -
hydrogen-carbonate:L-glutamine amido-ligase (ADP-forming, carbamate-phosphorylating) | H2O + 2 ATP + L-Glutamine + H2CO3 → 2 ADP + Phosphate + L-Glutamate + 2 H+ + Carbamoylphosphate | cytosol | 6.3.5.5 | Psyr_4191 and Psyr_4192 | -
Carbamoyl-phosphate:L-aspartate carbamoyltransferase | L-Aspartate + Carbamoylphosphate → Phosphate + H+ + N-Carbamoyl-L-aspartate | cytosol | 2.1.3.2 | Psyr_0482 | -

Genes: Psyr_3643, Psyr_1244, Psyr_2075, Psyr_1836, Psyr_3776, Psyr_0216, Psyr_3894, Psyr_0481, Psyr_0816, Psyr_4178, Psyr_1662, Psyr_1390, Psyr_3581, Psyr_3981, Psyr_1639, Psyr_0726, Psyr_1610, Psyr_4336, Psyr_0969, Psyr_0483, Psyr_3240, Psyr_1361, Psyr_0482, Psyr_4573, Psyr_2556, Psyr_2555, Psyr_3883, Psyr_4191, Psyr_4192, Psyr_3721, Psyr_3717, Psyr_1371, Psyr_0220, Psyr_1652, Psyr_1016, Psyr_1579, Psyr_4840